Taurine and hypotaurine metabolism - Helicobacter pylori SNT49
KEGG pathway hen00430
Organism: Helicobacter pylori SNT49 (Prokaryotes > Bacteria > Campylobacterota > Helicobacter)
The steps and any description are KEGG's general ones. This genome's genes are matched to them by orthology.
Class: Metabolism > Metabolism of other amino acids

Reactions:
  Taurine => 5-L-Glutamyl-taurine. (5-L-Glutamyl)-peptide + Taurine <=> Peptide + 5-L-Glutamyl-taurine (R01687, EC 2.3.2.2). Catalysed by gamma-glutamyltranspeptidase / glutathione hydrolase: HPSNT_05560.
  L-Alanine <=> Pyruvate. L-Alanine + NAD+ + H2O <=> Pyruvate + Ammonia + NADH + H+ (R00396, EC 1.4.1.1). Catalysed by alanine dehydrogenase: HPSNT_07640.
